Purine metabolism - Priestia megaterium DSM 319
KEGG pathway bmd00230
Organism: Priestia megaterium DSM 319 (Prokaryotes > Bacteria > Bacilli > Priestia)
Projected from a reference pathway through KEGG orthologs, so not all of it need apply to this organism.
Class: Metabolism > Nucleotide metabolism

De novo purine biosynthesis, PRPP + glutamine => IMP (module M00048, complete in this genome)
Step 1: 5-Phospho-alpha-D-ribose 1-diphosphate + L-Glutamine => 5-Phosphoribosylamine. 5-Phosphoribosylamine + Diphosphate + L-Glutamate <=> L-Glutamine + 5-Phospho-alpha-D-ribose 1-diphosphate + H2O (R01072, EC 2.4.2.14). Catalysed by amidophosphoribosyltransferase: purF (BMD_0278).
Step 2: 5-Phosphoribosylamine => 5'-Phosphoribosylglycinamide. ATP + 5-Phosphoribosylamine + Glycine <=> ADP + Orthophosphate + 5'-Phosphoribosylglycinamide (R04144, EC 6.3.4.13). Catalysed by phosphoribosylamine---glycine ligase: purD (BMD_0282).
Step 3: 5'-Phosphoribosylglycinamide => 5'-Phosphoribosyl-N-formylglycinamide. 10-Formyltetrahydrofolate + 5'-Phosphoribosylglycinamide <=> Tetrahydrofolate + 5'-Phosphoribosyl-N-formylglycinamide (R04325, EC 2.1.2.2). Catalysed by phosphoribosylglycinamide formyltransferase 1: purN (BMD_0280).
Step 4: 5'-Phosphoribosyl-N-formylglycinamide => 2-(Formamido)-N1-(5'-phosphoribosyl)acetamidine. ATP + 5'-Phosphoribosyl-N-formylglycinamide + L-Glutamine + H2O <=> ADP + Orthophosphate + 2-(Formamido)-N1-(5'-phosphoribosyl)acetamidine + L-Glutamate (R04463, EC 6.3.5.3). Catalysed by phosphoribosylformylglycinamidine synthase subunit PurS: purS (BMD_0275); phosphoribosylformylglycinamidine synthase subunit PurQ / glutaminase: purQ (BMD_0276); phosphoribosylformylglycinamidine synthase subunit PurL: purL (BMD_0277).
Step 5: 2-(Formamido)-N1-(5'-phosphoribosyl)acetamidine => Aminoimidazole ribotide. ATP + 2-(Formamido)-N1-(5'-phosphoribosyl)acetamidine <=> ADP + Orthophosphate + Aminoimidazole ribotide (R04208, EC 6.3.3.1). Catalysed by phosphoribosylformylglycinamidine cyclo-ligase: purM (BMD_0279).
Step 6: Aminoimidazole ribotide => 5-Carboxyamino-1-(5-phospho-D-ribosyl)imidazole. ATP + Aminoimidazole ribotide + HCO3- <=> ADP + Orthophosphate + 5-Carboxyamino-1-(5-phospho-D-ribosyl)imidazole (R07404, EC 6.3.4.18). Catalysed by 5-(carboxyamino)imidazole ribonucleotide synthase: purK (BMD_0272).
Step 7: 5-Carboxyamino-1-(5-phospho-D-ribosyl)imidazole <=> 1-(5-Phospho-D-ribosyl)-5-amino-4-imidazolecarboxylate (R07405, EC 5.4.99.18). Catalysed by 5-(carboxyamino)imidazole ribonucleotide mutase: purE (BMD_0271).
Step 8: 1-(5-Phospho-D-ribosyl)-5-amino-4-imidazolecarboxylate <=> 1-(5'-Phosphoribosyl)-5-amino-4-(N-succinocarboxamide)-imidazole. ATP + 1-(5-Phospho-D-ribosyl)-5-amino-4-imidazolecarboxylate + L-Aspartate <=> ADP + Orthophosphate + 1-(5'-Phosphoribosyl)-5-amino-4-(N-succinocarboxamide)-imidazole (R04591, EC 6.3.2.6). Catalysed by phosphoribosylaminoimidazole-succinocarboxamide synthase: purC (BMD_0274).
Step 9: 1-(5'-Phosphoribosyl)-5-amino-4-(N-succinocarboxamide)-imidazole <=> 1-(5'-Phosphoribosyl)-5-amino-4-imidazolecarboxamide. 1-(5'-Phosphoribosyl)-5-amino-4-(N-succinocarboxamide)-imidazole <=> Fumarate + 1-(5'-Phosphoribosyl)-5-amino-4-imidazolecarboxamide (R04559, EC 4.3.2.2). Catalysed by adenylosuccinate lyase: purB (BMD_0273).
Step 10: 1-(5'-Phosphoribosyl)-5-amino-4-imidazolecarboxamide => 1-(5'-Phosphoribosyl)-5-formamido-4-imidazolecarboxamide. 10-Formyltetrahydrofolate + 1-(5'-Phosphoribosyl)-5-amino-4-imidazolecarboxamide <=> Tetrahydrofolate + 1-(5'-Phosphoribosyl)-5-formamido-4-imidazolecarboxamide (R04560, EC 2.1.2.3). Catalysed by phosphoribosylaminoimidazolecarboxamide formyltransferase / IMP cyclohydrolase: purH (BMD_0281).
Step 11: 1-(5'-Phosphoribosyl)-5-formamido-4-imidazolecarboxamide <=> IMP. IMP + H2O <=> 1-(5'-Phosphoribosyl)-5-formamido-4-imidazolecarboxamide (R01127, EC 3.5.4.10). Catalysed by phosphoribosylaminoimidazolecarboxamide formyltransferase / IMP cyclohydrolase: purH.

Guanine ribonucleotide biosynthesis, IMP => GDP,GTP (module M00050, complete in this genome)
Step 1: IMP => Xanthosine 5'-phosphate. IMP + NAD+ + H2O <=> Xanthosine 5'-phosphate + NADH + H+ (R01130, EC 1.1.1.205). Catalysed by IMP dehydrogenase: guaB (BMD_0013).
Step 2: Xanthosine 5'-phosphate => GMP. ATP + Xanthosine 5'-phosphate + Ammonia <=> AMP + Diphosphate + GMP (R01230, EC 6.3.5.2). Catalysed by GMP synthase (glutamine-hydrolysing): BMD_0265. Alternatively: ATP + Xanthosine 5'-phosphate + L-Glutamine + H2O <=> AMP + Diphosphate + GMP + L-Glutamate (R01231, EC 6.3.5.2). Catalysed by GMP synthase (glutamine-hydrolysing): BMD_0265.
Step 3: GMP <=> GDP. ATP + GMP <=> ADP + GDP (R00332, EC 2.7.4.8). Catalysed by guanylate kinase: gmk (BMD_4231).
Step 4: GDP <=> GTP. ATP + GDP <=> ADP + GTP (R00330, EC 2.7.4.6). Catalysed by nucleoside-diphosphate kinase: ndk (BMD_4314).

Adenine ribonucleotide biosynthesis, IMP => ADP,ATP (module M00049, complete in this genome)
Step 1: IMP => N6-(1,2-Dicarboxyethyl)-AMP. GTP + IMP + L-Aspartate <=> GDP + Orthophosphate + N6-(1,2-Dicarboxyethyl)-AMP (R01135, EC 6.3.4.4). Catalysed by adenylosuccinate synthase: purA (BMD_5250).
Step 2: N6-(1,2-Dicarboxyethyl)-AMP => AMP. N6-(1,2-Dicarboxyethyl)-AMP <=> Fumarate + AMP (R01083, EC 4.3.2.2). Catalysed by adenylosuccinate lyase: purB.
Step 3: AMP <=> ADP. ATP + AMP <=> 2 ADP (R00127, EC 2.7.4.3). Catalysed by adenylate kinase: adk (BMD_0155).
Step 4: ADP <=> ATP. ATP + NDP <=> ADP + Nucleoside triphosphate (R00331, EC 2.7.4.6). Catalysed by nucleoside-diphosphate kinase: ndk.

Deoxyribonucleotide biosynthesis, ADP/GDP/CDP/UDP => dATP/dGTP/dCTP/dUTP (module M00053, complete in this genome)
Step 1: ADP => dADP. dADP + Thioredoxin disulfide + H2O <=> Thioredoxin + ADP (R02017, EC 1.17.4.1). Catalysed by ribonucleoside-diphosphate reductase alpha chain: nrdE (BMD_4872); ribonucleoside-diphosphate reductase beta chain: nrdF (BMD_4871).
Step 2: dADP <=> dATP. ATP + dADP <=> ADP + dATP (R01137, EC 2.7.4.6). Catalysed by nucleoside-diphosphate kinase: ndk.
Step 3: New starting compound: GDP => dGDP. dGDP + Thioredoxin disulfide + H2O <=> GDP + Thioredoxin (R02019, EC 1.17.4.1). Catalysed by ribonucleoside-diphosphate reductase alpha chain: nrdE; ribonucleoside-diphosphate reductase beta chain: nrdF.
Step 4: dGDP <=> dGTP. ATP + dGDP <=> ADP + dGTP (R01857, EC 2.7.4.6). Catalysed by nucleoside-diphosphate kinase: ndk.
Step 5: New starting compound: CDP => dCDP. dCDP + Thioredoxin disulfide + H2O <=> Thioredoxin + CDP (R02024, EC 1.17.4.1). Catalysed by ribonucleoside-diphosphate reductase alpha chain: nrdE; ribonucleoside-diphosphate reductase beta chain: nrdF.
Step 6: dCDP => dCTP. ATP + dCDP <=> ADP + dCTP (R02326, EC 2.7.4.6). Catalysed by nucleoside-diphosphate kinase: ndk.
Step 7: New starting compound: UDP => dUDP. dUDP + Thioredoxin disulfide + H2O <=> Thioredoxin + UDP (R02018, EC 1.17.4.1). Catalysed by ribonucleoside-diphosphate reductase alpha chain: nrdE; ribonucleoside-diphosphate reductase beta chain: nrdF.
Step 8: dUDP => dUTP. ATP + dUDP <=> ADP + dUTP (R02331, EC 2.7.4.6). Catalysed by nucleoside-diphosphate kinase: ndk.

Purine degradation, xanthine => urea (module M00546, partly present)
Step 1: Xanthine => Urate. Reaction R02103 or R02107. No gene is listed for this step.
Step 2: Urate => 5-Hydroxyisourate. Urate + NADH + H+ + Oxygen <=> 5-Hydroxyisourate + NAD+ + H2O (R09514, EC 1.14.13.113). Catalysed by FAD-dependent urate hydroxylase: BMD_1868.
Step 3: 5-Hydroxyisourate => 5-Hydroxy-2-oxo-4-ureido-2,5-dihydro-1H-imidazole-5-carboxylate. 5-Hydroxyisourate + H2O <=> 5-Hydroxy-2-oxo-4-ureido-2,5-dihydro-1H-imidazole-5-carboxylate (R06601, EC 3.5.2.17). Catalysed by 5-hydroxyisourate hydrolase: pucM (BMD_2507).
Step 4: 5-Hydroxy-2-oxo-4-ureido-2,5-dihydro-1H-imidazole-5-carboxylate => (S)-Allantoin. 5-Hydroxy-2-oxo-4-ureido-2,5-dihydro-1H-imidazole-5-carboxylate <=> (S)-Allantoin + CO2 (R06604, EC 4.1.1.97). Catalysed by 2-oxo-4-hydroxy-4-carboxy-5-ureidoimidazoline decarboxylase: pucL (BMD_2506).
Step 5: (S)-Allantoin <=> Allantoate. (S)-Allantoin + H2O <=> Allantoate (R02425, EC 3.5.2.5). Catalysed by allantoinase: allB (BMD_2011).
Step 6: Allantoate <=> Urea. Reaction R02422. No gene is listed for this step.

Adenine ribonucleotide degradation, AMP => Urate (module M00958, partly present)
Step 1: AMP => IMP. Reaction R00181. No gene is listed for this step.
Step 2: IMP => Inosine. IMP + H2O <=> Inosine + Orthophosphate (R01126, EC 3.1.3.5). Catalysed by 5'-nucleotidase: BMD_3979; 2',3'-cyclic-nucleotide 2'-phosphodiesterase / 3'-nucleotidase / 5'-nucleotidase: yfkN (BMD_2688).
Step 3: From the substrate of step 1: AMP => Adenosine. AMP + H2O <=> Adenosine + Orthophosphate (R00183, EC 3.1.3.5). Catalysed by 5'-nucleotidase: BMD_3979; 2',3'-cyclic-nucleotide 2'-phosphodiesterase / 3'-nucleotidase / 5'-nucleotidase: yfkN.
Step 4: Adenosine => Inosine. Adenosine + H2O <=> Inosine + Ammonia (R01560, EC 3.5.4.4). Catalysed by purine-nucleoside/S-methyl-5'-thioadenosine phosphorylase / adenosine deaminase: BMD_4255.
Step 5: Inosine <=> Hypoxanthine. Inosine + Orthophosphate <=> Hypoxanthine + alpha-D-Ribose 1-phosphate (R01863, EC 2.4.2.1). Catalysed by purine-nucleoside phosphorylase: pupG (BMD_4381); purine-nucleoside phosphorylase: deoD (BMD_4010); purine-nucleoside/S-methyl-5'-thioadenosine phosphorylase / adenosine deaminase: BMD_4255.
Step 6: Hypoxanthine => Xanthine. Reaction R01768 or R01769. No gene is listed for this step.
Step 7: Xanthine => Urate. Reaction R02103 or R02107. No gene is listed for this step.

Guanine ribonucleotide degradation, GMP => Urate (module M00959, partly present)
Step 1: GMP => Guanosine. GMP + H2O <=> Guanosine + Orthophosphate (R01227, EC 3.1.3.5). Catalysed by 5'-nucleotidase: BMD_3979; 2',3'-cyclic-nucleotide 2'-phosphodiesterase / 3'-nucleotidase / 5'-nucleotidase: yfkN.
Step 2: Guanosine <=> Guanine. Guanosine + Orthophosphate <=> Guanine + alpha-D-Ribose 1-phosphate (R02147, EC 2.4.2.1). Catalysed by purine-nucleoside phosphorylase: pupG; purine-nucleoside phosphorylase: deoD; purine-nucleoside/S-methyl-5'-thioadenosine phosphorylase / adenosine deaminase: BMD_4255.
Step 3: Guanine => Xanthine. Reaction R01676. No gene is listed for this step.
Step 4: Xanthine => Urate. Reaction R02103 or R02107. No gene is listed for this step.

Further reactions
  D-Ribose 5-phosphate => 5-Phospho-alpha-D-ribose 1-diphosphate. ATP + D-Ribose 5-phosphate <=> AMP + 5-Phospho-alpha-D-ribose 1-diphosphate (R01049, EC 2.7.6.1). Catalysed by ribose-phosphate pyrophosphokinase: prs (BMD_0068).
  1-(5'-Phosphoribosyl)-5-amino-4-imidazolecarboxamide <=> 5-Amino-4-imidazolecarboxyamide. 1-(5'-Phosphoribosyl)-5-amino-4-imidazolecarboxamide + Diphosphate <=> 5-Amino-4-imidazolecarboxyamide + 5-Phospho-alpha-D-ribose 1-diphosphate (R04378, EC 2.4.2.7). Catalysed by adenine phosphoribosyltransferase: apt (BMD_4618).
  Adenine => Hypoxanthine. Adenine + H2O <=> Hypoxanthine + Ammonia (R01244, EC 3.5.4.2). Catalysed by adenine deaminase: BMD_0284, ade (BMD_0370).
  Hypoxanthine => IMP. IMP + Diphosphate <=> Hypoxanthine + 5-Phospho-alpha-D-ribose 1-diphosphate (R01132, EC 2.4.2.8). Catalysed by hypoxanthine phosphoribosyltransferase: hpt (BMD_0088).
  Adenine <=> Deoxyadenosine. Deoxyadenosine + Orthophosphate <=> Adenine + 2-Deoxy-D-ribose 1-phosphate (R02557, EC 2.4.2.1). Catalysed by purine-nucleoside phosphorylase: pupG; purine-nucleoside phosphorylase: deoD.
  Deoxyadenosine => dAMP. ATP + Deoxyadenosine <=> ADP + dAMP (R02089, EC 2.7.1.76). Catalysed by deoxyadenosine/deoxycytidine kinase: dck (BMD_0019).
  dAMP <=> dADP. ATP + dAMP <=> ADP + dADP (R01547, EC 2.7.4.3). Catalysed by adenylate kinase: adk.
  dAMP <=> Deoxyadenosine. dAMP + H2O <=> Deoxyadenosine + Orthophosphate (R02088, EC 3.1.3.5). Catalysed by 5'-nucleotidase: BMD_3979; 2',3'-cyclic-nucleotide 2'-phosphodiesterase / 3'-nucleotidase / 5'-nucleotidase: yfkN.
  Deoxyinosine <=> Hypoxanthine. Deoxyinosine + Orthophosphate <=> Hypoxanthine + 2-Deoxy-D-ribose 1-phosphate (R02748, EC 2.4.2.1). Catalysed by purine-nucleoside phosphorylase: pupG; purine-nucleoside phosphorylase: deoD.
  AMP <=> Adenine. AMP + Diphosphate <=> Adenine + 5-Phospho-alpha-D-ribose 1-diphosphate (R00190, EC 2.4.2.7). Catalysed by adenine phosphoribosyltransferase: apt.
  Adenosine <=> Adenine. Adenosine + Orthophosphate <=> Adenine + alpha-D-Ribose 1-phosphate (R01561, EC 2.4.2.1). Catalysed by purine-nucleoside phosphorylase: pupG; purine-nucleoside phosphorylase: deoD; purine-nucleoside/S-methyl-5'-thioadenosine phosphorylase / adenosine deaminase: BMD_4255.
  Xanthine => Xanthosine 5'-phosphate. Xanthosine 5'-phosphate + Diphosphate <=> Xanthine + 5-Phospho-alpha-D-ribose 1-diphosphate (R02142, EC 2.4.2.22, 2.4.2.8). Catalysed by hypoxanthine phosphoribosyltransferase: hpt; xanthine phosphoribosyltransferase: xpt (BMD_1432).
  Xanthosine 5'-phosphate => Xanthosine. Xanthosine 5'-phosphate + H2O <=> Xanthosine + Orthophosphate (R02719, EC 3.1.3.5). Catalysed by 5'-nucleotidase: BMD_3979; 2',3'-cyclic-nucleotide 2'-phosphodiesterase / 3'-nucleotidase / 5'-nucleotidase: yfkN.
  Xanthosine <=> Xanthine. Xanthosine + Orthophosphate <=> Xanthine + alpha-D-Ribose 1-phosphate (R02297, EC 2.4.2.1). Catalysed by purine-nucleoside phosphorylase: pupG; purine-nucleoside phosphorylase: deoD.
  Allantoate => (S)-Ureidoglycine. Allantoate + H2O <=> (S)-Ureidoglycine + Ammonia + CO2 (R02423, EC 3.5.3.9). Catalysed by allantoate deiminase: BMD_3036.
  Urea => HCO3- + Ammonia. Urea + 2 H2O <=> HCO3- + 2 Ammonia (R13420, EC 3.5.1.5). Catalysed by urease subunit alpha: ureC (BMD_2989); urease subunit beta: ureB (BMD_2990); urease subunit gamma: ureA (BMD_2991).
  (S)-Ureidoglycine => Glycine + Oxalureate. (S)-Ureidoglycine + Glyoxylate <=> Glycine + Oxalureate (R10908, EC 2.6.1.112). Catalysed by (S)-ureidoglycine---glyoxylate transaminase: BMD_3035.
  Guanine => GMP. GMP + Diphosphate <=> Guanine + 5-Phospho-alpha-D-ribose 1-diphosphate (R01229, EC 2.4.2.22, 2.4.2.8). Catalysed by hypoxanthine phosphoribosyltransferase: hpt; xanthine phosphoribosyltransferase: xpt.
  dGTP => dGMP. dGTP + H2O <=> dGMP + Diphosphate (R01855, EC 3.6.1.-). Catalysed by XTP/dITP diphosphohydrolase: rdgB (BMD_4689).
  dGMP <=> Deoxyguanosine. dGMP + H2O <=> Deoxyguanosine + Orthophosphate (R01968, EC 3.1.3.5). Catalysed by 5'-nucleotidase: BMD_3979; 2',3'-cyclic-nucleotide 2'-phosphodiesterase / 3'-nucleotidase / 5'-nucleotidase: yfkN.
  Deoxyguanosine <=> dGMP. ATP + Deoxyguanosine <=> ADP + dGMP (R01967, EC 2.7.1.113). Catalysed by deoxyguanosine kinase: dgk (BMD_0020).
  dGMP <=> dGDP. ATP + dGMP <=> ADP + dGDP (R02090, EC 2.7.4.8). Catalysed by guanylate kinase: gmk.
  N6-Succino-2-amino-2'-deoxyadenylate => dZMP. N6-Succino-2-amino-2'-deoxyadenylate <=> dZMP + Fumarate (R12851, EC 4.3.2.2). Catalysed by adenylosuccinate lyase: purB.
  dZMP => dZDP. dZMP + ATP <=> dZDP + ADP (R12852, EC 2.7.4.8). Catalysed by guanylate kinase: gmk.
  dZDP => dZTP. dZDP + ATP <=> dZTP + ADP (R12853, EC 2.7.4.6). Catalysed by nucleoside-diphosphate kinase: ndk.
  Deoxyguanosine <=> Guanine. Deoxyguanosine + Orthophosphate <=> Guanine + 2-Deoxy-D-ribose 1-phosphate (R01969, EC 2.4.2.1). Catalysed by purine-nucleoside phosphorylase: pupG; purine-nucleoside phosphorylase: deoD.
  GTP => Guanosine 3'-diphosphate 5'-triphosphate. ATP + GTP <=> AMP + Guanosine 3'-diphosphate 5'-triphosphate (R00429, EC 2.7.6.5). Catalysed by GTP diphosphokinase / guanosine-3',5'-bis(diphosphate) 3'-diphosphatase: relA (BMD_4617); GTP pyrophosphokinase: BMD_0729.
  Guanosine 3'-diphosphate 5'-triphosphate <=> Guanosine 3',5'-bis(diphosphate). Guanosine 3'-diphosphate 5'-triphosphate + H2O <=> Guanosine 3',5'-bis(diphosphate) + Orthophosphate (R03409, EC 3.6.1.11, 3.6.1.40). Catalysed by exopolyphosphatase / guanosine-5'-triphosphate,3'-diphosphate pyrophosphatase: ppx (BMD_1299).
  Guanosine 3',5'-bis(diphosphate) <=> GDP. Guanosine 3',5'-bis(diphosphate) + H2O <=> GDP + Diphosphate (R00336, EC 3.1.7.2). Catalysed by GTP diphosphokinase / guanosine-3',5'-bis(diphosphate) 3'-diphosphatase: relA; guanosine-3',5'-bis(diphosphate) 3'-pyrophosphohydrolase: BMD_2402.
  ITP => IDP. ITP + H2O <=> IDP + Orthophosphate (R00719, EC 3.6.1.73). Catalysed by inosine/xanthosine triphosphatase: BMD_4816.
  IDP <=> ITP. ATP + IDP <=> ADP + ITP (R00722, EC 2.7.4.6). Catalysed by nucleoside-diphosphate kinase: ndk.
  ITP => IMP. ITP + H2O <=> IMP + Diphosphate (R00720, EC 3.6.1.66). Catalysed by XTP/dITP diphosphohydrolase: rdgB.
  ADP-ribose => D-Ribose 5-phosphate. ADP-ribose + H2O <=> AMP + D-Ribose 5-phosphate (R01054, EC 3.6.1.13, 3.6.1.-). Catalysed by ADP-ribose diphosphatase: BMD_4387.
  alpha-D-Ribose 1-phosphate <=> D-Ribose 5-phosphate (R01057, EC 5.4.2.2, 5.4.2.7). Catalysed by phosphoglucomutase: pgcA (BMD_0536), BMD_1106; phosphopentomutase: drm (BMD_4382).
  XTP => Xanthosine 5'-phosphate. XTP + H2O <=> Xanthosine 5'-phosphate + Diphosphate (R02720, EC 3.6.1.66). Catalysed by XTP/dITP diphosphohydrolase: rdgB.
  dIDP <=> dITP. ATP + dIDP <=> ADP + dITP (R03530, EC 2.7.4.6). Catalysed by nucleoside-diphosphate kinase: ndk.
  dITP => 2'-Deoxyinosine 5'-phosphate. dITP + H2O <=> 2'-Deoxyinosine 5'-phosphate + Diphosphate (R03531, EC 3.6.1.66). Catalysed by XTP/dITP diphosphohydrolase: rdgB.
  2',3'-Cyclic AMP => 3'-AMP. 2',3'-Cyclic AMP + H2O <=> 3'-AMP (R03537, EC 3.1.4.16). Catalysed by 2',3'-cyclic-nucleotide 2'-phosphodiesterase / 3'-nucleotidase / 5'-nucleotidase: yfkN; 2',3'-cyclic-nucleotide 2'-phosphodiesterase: BMD_4104.
  3'-AMP => Adenosine. 3'-AMP + H2O <=> Adenosine + Orthophosphate (R01562, EC 3.1.3.6). Catalysed by 2',3'-cyclic-nucleotide 2'-phosphodiesterase / 3'-nucleotidase / 5'-nucleotidase: yfkN.
  2',3'-Cyclic GMP => Guanosine 3'-phosphate. 2',3'-Cyclic GMP + H2O <=> Guanosine 3'-phosphate (R05135, EC 3.1.4.16). Catalysed by 2',3'-cyclic-nucleotide 2'-phosphodiesterase / 3'-nucleotidase / 5'-nucleotidase: yfkN; 2',3'-cyclic-nucleotide 2'-phosphodiesterase: BMD_4104.
  Guanosine 3'-phosphate => Guanosine. Guanosine 3'-phosphate + H2O <=> Guanosine + Orthophosphate (R02148, EC 3.1.3.6). Catalysed by 2',3'-cyclic-nucleotide 2'-phosphodiesterase / 3'-nucleotidase / 5'-nucleotidase: yfkN.
  Sulfate => Adenylyl sulfate. ATP + Sulfate <=> Diphosphate + Adenylyl sulfate (R00529, EC 2.7.7.4). Catalysed by sulfate adenylyltransferase: sat (BMD_4916).
  Adenylyl sulfate => 3'-Phosphoadenylyl sulfate. ATP + Adenylyl sulfate <=> ADP + 3'-Phosphoadenylyl sulfate (R00509, EC 2.7.1.25). Catalysed by adenylylsulfate kinase: cysC (BMD_4915).

Modules complete in this genome
  De novo purine biosynthesis, PRPP + glutamine => IMP (M00048)
  Adenine ribonucleotide biosynthesis, IMP => ADP,ATP (M00049)
  Guanine ribonucleotide biosynthesis, IMP => GDP,GTP (M00050)
  Deoxyribonucleotide biosynthesis, ADP/GDP/CDP/UDP => dATP/dGTP/dCTP/dUTP (M00053)
  PRPP biosynthesis, ribose-5P => PRPP (M00005)
